One subsystem of AGORA2 Escherichia coli P0302293 10, a genome-scale metabolic model of Escherichia coli P0302293 10, version 2.01: 8 reactions and 13 genes.

1. (5-Glutamyl)-peptide:amino-acid 5-glutamyltransferase, EC 2.3.2.2
   L-3-Cyanoalanine + L-glutamate + proton <=> gamma-Glutamyl-beta-cyanoalanine + Water  (cytosol)
   Genes: ECP030229310_RS20910
   MetaNetX MNXR74185

2. (5-Glutamyl)-peptide:amino-acid 5-glutamyltransferase, EC 2.3.2.2
   L-3-Cyanoalanine + L-glutamate + 2 proton => gamma-Glutamyl-3-aminopropiononitrile + Carbon dioxide + Water  (cytosol)
   Genes: ECP030229310_RS20910
   MetaNetX MNXR79647

3. Alanyl Aminopeptidase (Cys-Gly), EC 3.4.11.1, 3.4.11.2, 3.4.11.23, 3.4.13.-, 3.4.13.18
   L-cysteinylglycine + Water => L-cysteine + Glycine  (cytosol)
   Genes: ECP030229310_RS03545 or ECP030229310_RS25290 or ECP030229310_RS15615 or ECP030229310_RS07990 or ECP030229310_RS04030 or ECP030229310_RS07255 or ECP030229310_RS16320 or (ECP030229310_RS25850 or ECP030229310_RS07255)
   Rhea 28786; KEGG R00899; MetaNetX MNXR95828

4. Gamma-Glutamylcysteine Synthetase, EC 6.3.2.2
   ATP + L-cysteine + L-glutamate => ADP + gamma-L-Glutamyl-L-cysteine + proton + hydrogenphosphate  (cytosol)
   Genes: ECP030229310_RS17060
   Rhea 13288; KEGG R00894; MetaNetX MNXR100074

5. Glutathione Synthetase, EC 6.3.2.3
   ATP + gamma-L-Glutamyl-L-cysteine + Glycine => ADP + Reduced glutathione + proton + hydrogenphosphate  (cytosol)
   Genes: ECP030229310_RS18380
   Rhea 13560; KEGG R00497; MetaNetX MNXR100450

6. Glutathione Peroxidase, EC 1.11.1.9
   2 Reduced glutathione + Hydrogen peroxide => Oxidized glutathione + 2 Water  (cytosol)
   Genes: ECP030229310_RS12140
   MetaNetX MNXR2828

7. glutathione disulfide reductase, EC 1.8.1.7
   2 Reduced glutathione + Nicotinamide adenine dinucleotide phosphate <=> Oxidized glutathione + proton + Nicotinamide adenine dinucleotide phosphate - reduced  (cytosol)
   Genes: ECP030229310_RS21200
   MetaNetX MNXR2826

8. Gamma-glutamyltransferase, EC 2.3.2.2
   L-cysteinylglycine + L-glutamate => Reduced glutathione + Water  (cytosol)
   Genes: ECP030229310_RS20910
   MetaNetX MNXR31648

Genes: ECP030229310_RS20910, ECP030229310_RS03545, ECP030229310_RS25290, ECP030229310_RS15615, ECP030229310_RS07990, ECP030229310_RS04030, ECP030229310_RS07255, ECP030229310_RS16320, ECP030229310_RS25850, ECP030229310_RS17060, ECP030229310_RS12140, ECP030229310_RS21200, ECP030229310_RS18380

Subsystem: Glutathione metabolism